One subsystem of SRR9205560.asm1 (Gibbons-Lab/2021_microbiome_course_data), a genome-scale metabolic model of an organism or community that the file does not name: 11 reactions and 7 genes.
The model file names no subsystems; reactions are grouped by the subsystem or pathway that their identifiers have in BiGG, VMH, KEGG or MetaCyc, so a group may be only a fragment of its pathway.

- DGDP + H+ + Phosphoenolpyruvate -> DGTP + Pyruvate in the cytosol. DGTP:pyruvate 2-O-phosphotransferase, cytosol (EC 2.7.1.40), encoded by k141_52_238.
- ATP + Reduced FMN -> DATP + FMN C17H19N4O9P + H2O in the cytosol. ANTDR, encoded by k141_80_28.
- ADP + ATP + 4 H+ -> P1,P3-Bis(5-adenosyl) triphosphate + Diphosphate in the cytosol. AP3S, encoded by k141_106_207.
- H2O + P1,P3-Bis(5-adenosyl) triphosphate -> ADP + AMP + 5 H+ in the cytosol. TPHAP, no gene assigned.
- Allantoate + H2O <-> (-)-Ureidoglycolate + Urea in the cytosol. ATAH_1, no gene assigned.
- ATP + Deoxyguanosine -> ADP + DGMP + H+ in the cytosol. Deoxyguanosine kinase (EC 2.7.1.113, 2.7.1.145, 2.7.1.74), encoded by k141_80_12.
- ATP + GTP + 6 H+ -> AMP + PppGpp in the cytosol. GDPDPKE, encoded by k141_63_146.
- H2O + PppGpp -> GTP + 7 H+ + Diphosphate in the cytosol. PPGPPDPE, encoded by k141_63_146.
- ATP + IDP <-> ADP + ITP in the cytosol. Nucleoside diphosphate kinase  ATPIDP (EC 2.7.4.6), encoded by k141_63_240 or k141_73_58.
- Reduced FMN + GTP -> DGTP + FMN C17H19N4O9P + H2O in the cytosol. RNTR2_2, encoded by k141_80_28.
- DADP + H+ + Phosphoenolpyruvate -> DATP + Pyruvate in the cytosol. DATP:pyruvate O2-phosphotransferase Purine metabolism EC:2.7.1.40, encoded by k141_52_238.

Subsystem: Purine metabolism